AGORA2 Acinetobacter lwoffii NIPH 478: Fatty acid synthesis (part 2 of 2)
Organism: Acinetobacter lwoffii NIPH 478
136 reactions and 36 genes.

reaction | equation | compartment | EC | gene rule | PMID
EAR8M10x: 8-methyl-trans-dec-2-enoyl-ACPNAD+ oxidoreductase (A-specific) | 8-methyl-trans-dec-2-enoyl-ACP + proton + Nicotinamide adenine dinucleotide - reduced => 8-methyl-decanoyl-ACP + Nicotinamide adenine dinucleotide | cytosol | 1.3.1.9 | F923_RS10505 | -
3OAS8M10: 8-methyl-decanoyl-ACPmalonyl-[acyl-carrier-protein] C-acyltransferase (decarboxylating) | 8-methyl-decanoyl-ACP + proton + Malonyl-[acyl-carrier protein] => 10-methyl-3-oxo-dodecanoyl-ACP + acyl carrier protein + Carbon dioxide | cytosol | 2.3.1.41 | F923_RS03700 and unknown gene | -
3OAR10M12: 10-methyl-3-oxo-dodecanoyl-ACPNADP+ oxidoreductase | 10-methyl-3-oxo-dodecanoyl-ACP + proton + Nicotinamide adenine dinucleotide phosphate - reduced <=> 10-methyl-3-hydroxy-dodecanoyl-ACP + Nicotinamide adenine dinucleotide phosphate | cytosol | 1.1.1.100 | F923_RS09530 or F923_RS04050 or F923_RS08340 or F923_RS14075 or F923_RS08725 or F923_RS10320 or F923_RS05470 | -
3HAD10M12: 10-methyl-3-hydroxy-dodecanoyl-ACP hydro-lyase | 10-methyl-3-hydroxy-dodecanoyl-ACP => 10-methyl-trans-dodec-2-enoyl-ACP + Water | cytosol | 4.2.1.59 | - | -
EAR10M12x: 10-methyl-trans-dodec-2-enoyl-ACPNAD+ oxidoreductase (A-specific) | 10-methyl-trans-dodec-2-enoyl-ACP + proton + Nicotinamide adenine dinucleotide - reduced => 10-methyl-dodecanoyl-ACP + Nicotinamide adenine dinucleotide | cytosol | 1.3.1.9 | F923_RS10505 | -
3OAS4M5: 4-methyl-pentanoyl-ACPmalonyl-[acyl-carrier-protein] C-acyltransferase (decarboxylating) | 4-methyl-pentanoyl-ACP + proton + Malonyl-[acyl-carrier protein] => 6-methyl-3-oxo-heptanoyl-ACP + acyl carrier protein + Carbon dioxide | cytosol | 2.3.1.41 | unknown gene and F923_RS03700 | -
3OAR6M7: 6-methyl-3-oxo-heptanoyl-ACPNADP+ oxidoreductase | 6-methyl-3-oxo-heptanoyl-ACP + proton + Nicotinamide adenine dinucleotide phosphate - reduced <=> 6-methyl-3-hydroxy-heptanoyl-ACP + Nicotinamide adenine dinucleotide phosphate | cytosol | 1.1.1.100 | F923_RS08340 or F923_RS04050 or F923_RS09530 or F923_RS05470 or F923_RS10320 or F923_RS14075 or F923_RS08725 | -
3OAS60: 3-oxoacyl-[acyl-carrier-protein] synthase (n-C6:0) | Butyryl-ACP (n-C4:0ACP) + proton + Malonyl-[acyl-carrier protein] => 3-Oxohexanoyl-[acyl-carrier protein] + acyl carrier protein + Carbon dioxide | cytosol | 2.3.1.41 | (unknown gene and F923_RS03700) or F923_RS09485 | -
3OAR60: 3-oxoacyl-[acyl-carrier-protein] reductase (n-C6:0) | 3-Oxohexanoyl-[acyl-carrier protein] + proton + Nicotinamide adenine dinucleotide phosphate - reduced <=> (R)-3-Hydroxyhexanoyl-[acyl-carrier protein] + Nicotinamide adenine dinucleotide phosphate | cytosol | 1.1.1.100 | F923_RS08340 or F923_RS04050 or F923_RS09530 or F923_RS05470 or F923_RS10320 or F923_RS14075 or F923_RS08725 | -
3HAD60: 3-hydroxyacyl-[acyl-carrier-protein] dehydratase (n-C6:0) | (R)-3-Hydroxyhexanoyl-[acyl-carrier protein] => Water + trans-Hex-2-enoyl-[acyl-carrier protein] | cytosol | 4.2.1.59 | - | -
EAR60x: enoyl-[acyl-carrier-protein] reductase (NADH) (n-C6:0) | proton + Nicotinamide adenine dinucleotide - reduced + trans-Hex-2-enoyl-[acyl-carrier protein] => Hexanoyl-ACP (n-C6:0ACP) + Nicotinamide adenine dinucleotide | cytosol | 1.3.1.9 | F923_RS10505 | -
3OAS80: 3-oxoacyl-[acyl-carrier-protein] synthase (n-C8:0) | proton + Hexanoyl-ACP (n-C6:0ACP) + Malonyl-[acyl-carrier protein] => 3-Oxooctanoyl-[acyl-carrier protein] + acyl carrier protein + Carbon dioxide | cytosol | 2.3.1.41 | (F923_RS03700 and unknown gene) or F923_RS09485 | -
3OAR80: 3-oxoacyl-[acyl-carrier-protein] reductase (n-C8:0) | 3-Oxooctanoyl-[acyl-carrier protein] + proton + Nicotinamide adenine dinucleotide phosphate - reduced <=> (R)-3-Hydroxyoctanoyl-[acyl-carrier protein] + Nicotinamide adenine dinucleotide phosphate | cytosol | 1.1.1.100 | F923_RS09530 or F923_RS04050 or F923_RS08340 or F923_RS08725 or F923_RS14075 or F923_RS10320 or F923_RS05470 | -
3HAD80: 3-hydroxyacyl-[acyl-carrier-protein] dehydratase (n-C8:0) | (R)-3-Hydroxyoctanoyl-[acyl-carrier protein] => Water + trans-Oct-2-enoyl-[acyl-carrier protein] | cytosol | 4.2.1.59 | - | -
EAR80x: enoyl-[acyl-carrier-protein] reductase (NADH) (n-C8:0) | proton + Nicotinamide adenine dinucleotide - reduced + trans-Oct-2-enoyl-[acyl-carrier protein] => Nicotinamide adenine dinucleotide + Octanoyl-ACP (n-C8:0ACP) | cytosol | 1.3.1.9 | F923_RS10505 | -
3OAS6M7: 6-methyl-heptanoyl-ACPmalonyl-[acyl-carrier-protein] C-acyltransferase (decarboxylating) | 6-methyl-heptanoyl-ACP + proton + Malonyl-[acyl-carrier protein] => 8-methyl-3-oxo-nonanoyl-ACP + acyl carrier protein + Carbon dioxide | cytosol | 2.3.1.41 | F923_RS03700 and unknown gene | -
3OAR8M9: 8-methyl-3-oxo-nonanoyl-ACPNADP+ oxidoreductase | 8-methyl-3-oxo-nonanoyl-ACP + proton + Nicotinamide adenine dinucleotide phosphate - reduced <=> 8-methyl-3-hydroxy-nonanoyl-ACP + Nicotinamide adenine dinucleotide phosphate | cytosol | 1.1.1.100 | F923_RS05470 or F923_RS10320 or F923_RS08725 or F923_RS14075 or F923_RS08340 or F923_RS04050 or F923_RS09530 | -
3OAS8M9: 8-methyl-nonanoyl-ACPmalonyl-[acyl-carrier-protein] C-acyltransferase (decarboxylating) | 8-methyl-nonanoyl-ACP + proton + Malonyl-[acyl-carrier protein] => 10-methyl-3-oxo-undecanoyl-ACP + acyl carrier protein + Carbon dioxide | cytosol | 2.3.1.41 | unknown gene and F923_RS03700 | -
3OAR10M11: 10-methyl-3-oxo-undecanoyl-ACPNADP+ oxidoreductase | 10-methyl-3-oxo-undecanoyl-ACP + proton + Nicotinamide adenine dinucleotide phosphate - reduced <=> 10-methyl-3-hydroxy-undecanoyl-ACP + Nicotinamide adenine dinucleotide phosphate | cytosol | 1.1.1.100 | F923_RS09530 or F923_RS08340 or F923_RS04050 or F923_RS14075 or F923_RS08725 or F923_RS10320 or F923_RS05470 | -
KAS14: beta-ketoacyl-ACP synthase | Acetyl-ACP + proton + Malonyl-[acyl-carrier protein] => acyl carrier protein + Acetoacetyl-ACP + Carbon dioxide | cytosol | 2.3.1.41 | (unknown gene and F923_RS03700) or F923_RS09485 | -
3OAR40: 3-oxoacyl-[acyl-carrier-protein] reductase (n-C4:0) | Acetoacetyl-ACP + proton + Nicotinamide adenine dinucleotide phosphate - reduced <=> (3R)-3-Hydroxyacyl-[acyl-carrier protein] + Nicotinamide adenine dinucleotide phosphate | cytosol | 1.1.1.100 | F923_RS08725 or F923_RS14075 or F923_RS10320 or F923_RS05470 or F923_RS09530 or F923_RS08340 or F923_RS04050 | -
3HAD40: 3-hydroxyacyl-[acyl-carrier-protein] dehydratase (n-C4:0) | (3R)-3-Hydroxyacyl-[acyl-carrier protein] => But-2-enoyl-[acyl-carrier protein] + Water | cytosol | 4.2.1.59 | - | -
EAR40x: enoyl-[acyl-carrier-protein] reductase (NADH) (n-C4:0) | But-2-enoyl-[acyl-carrier protein] + proton + Nicotinamide adenine dinucleotide - reduced => Butyryl-ACP (n-C4:0ACP) + Nicotinamide adenine dinucleotide | cytosol | 1.3.1.9 | F923_RS10505 | -
EAR12M13x: 12-methyl-trans-tridec-2-enoyl-ACPNAD+ oxidoreductase (A-specific) | 12-methyl-trans-tridec-2-enoyl-ACP + proton + Nicotinamide adenine dinucleotide - reduced => 12-methyl-tridecanoyl-ACP + Nicotinamide adenine dinucleotide | cytosol | 1.3.1.9 | F923_RS10505 | -
EAR14M15x: 14-methyl-trans-pentadec-2-enoyl-ACPNAD+ oxidoreductase (A-specific) | 14-methyl-trans-pentadec-2-enoyl-ACP + proton + Nicotinamide adenine dinucleotide - reduced => 14-methyl-pentadecanoyl-ACP + Nicotinamide adenine dinucleotide | cytosol | 1.3.1.9 | F923_RS10505 | -
EAR160x: enoyl-[acyl-carrier-protein] reductase (NADH) (n-C16:0) | proton + Nicotinamide adenine dinucleotide - reduced + trans-Hexadec-2-enoyl-[acyl-carrier protein] => Nicotinamide adenine dinucleotide + Palmitoyl-ACP (n-C16:0ACP) | cytosol | 1.3.1.9 | F923_RS10505 | -
EAR4M5x: 4-methyl-trans-pent-2-enoyl-ACPNAD+ oxidoreductase (A-specific) | 4-methyl-trans-pent-2-enoyl-ACP + proton + Nicotinamide adenine dinucleotide - reduced => 4-methyl-pentanoyl-ACP + Nicotinamide adenine dinucleotide | cytosol | 1.3.1.9 | F923_RS10505 | -
EAR6M7x: 6-methyl-trans-hept-2-enoyl-ACPNAD+ oxidoreductase (A-specific) | 6-methyl-trans-hept-2-enoyl-ACP + proton + Nicotinamide adenine dinucleotide - reduced => 6-methyl-heptanoyl-ACP + Nicotinamide adenine dinucleotide | cytosol | 1.3.1.9 | F923_RS10505 | -
EAR8M9x: 8-methyl-trans-non-2-enoyl-ACPNAD+ oxidoreductase (A-specific) | 8-methyl-trans-non-2-enoyl-ACP + proton + Nicotinamide adenine dinucleotide - reduced => 8-methyl-nonanoyl-ACP + Nicotinamide adenine dinucleotide | cytosol | 1.3.1.9 | F923_RS10505 | -
ECOAH12: 3-hydroxyacyl-CoA dehydratase (3-hydroxyisobutyryl-CoA) | 2-Methylprop-2-enoyl-CoA + Water => (S)-3-Hydroxyisobutyryl-CoA | cytosol | 4.2.1.17 | F923_RS02905 or F923_RS05455 or F923_RS00975 or WP_035335099.1 or F923_RS11580 or F923_RS05360 | -
ECOAH9: 2-Methylprop-2-enoyl-CoA (2-Methylbut-2-enoyl-CoA) | 2-methylcrotonoyl-CoA(4-) + Water <=> (2S,3S)-3-hydroxy-2-methylbutanoyl-CoA(4-) | cytosol | 4.2.1.17 | (F923_RS02905 or WP_035335099.1 or F923_RS00975 or F923_RS11580 or F923_RS05455 or F923_RS05360) or F923_RS01275 | -
HACD9: 3-hydroxyacyl-CoA dehydrogenase (2-Methylacetoacetyl-CoA) | (2S,3S)-3-hydroxy-2-methylbutanoyl-CoA(4-) + Nicotinamide adenine dinucleotide <=> 2-methylacetoacetyl-CoA(4-) + proton + Nicotinamide adenine dinucleotide - reduced | cytosol | 1.1.1.35 | (F923_RS01275 and (F923_RS01275 or F923_RS11580 or F923_RS04245 or F923_RS05335)) or (F923_RS05335 or F923_RS04245 or F923_RS11580 or F923_RS01275) | -
FACOAL140i: Fatty-Acid- Coenzyme A Ligase (Tetradecanoate) | ATP + Coenzyme A + tetradecanoate (n-C14:0) => AMP + Diphosphate + Tetradecanoyl-CoA (n-C14:0CoA) | cytosol | 6.2.1.3 | F923_RS05625 or WP_005106953.1 or F923_RS11045 or F923_RS07290 or F923_RS13665 or F923_RS05385 or F923_RS05420 or PYW33_RS01100 [WP_004644897.1] | -
FACOAL160i: C160 Fatty Acid Activation | ATP + Coenzyme A + Hexadecanoate (n-C16:0) => AMP + Palmitoyl-CoA (n-C16:0CoA) + Diphosphate | cytosol | 6.2.1.3 | F923_RS07290 or F923_RS11045 or F923_RS05625 or WP_005106953.1 or F923_RS13665 or PYW33_RS01100 [WP_004644897.1] or F923_RS05385 or F923_RS05420 | -
FACOAL161: Fatty-Acid- Coenzyme A Ligase (Hexadecenoate) | ATP + Coenzyme A + Hexadecenoate (n-C16:1) <=> AMP + Hexadecenoyl-CoA (n-C16:1CoA) + Diphosphate | cytosol | - | WP_005106953.1 or F923_RS05625 or F923_RS07290 or F923_RS11045 or F923_RS05420 or F923_RS05385 or PYW33_RS01100 [WP_004644897.1] or F923_RS13665 | -
FACOAL180i: C180 Fatty Acid Activation | ATP + Coenzyme A + octadecanoate (n-C18:0) => AMP + Diphosphate + Stearoyl-CoA (n-C18:0CoA) | cytosol | 6.2.1.3 | F923_RS13665 or PYW33_RS01100 [WP_004644897.1] or F923_RS05420 or F923_RS05385 or F923_RS11045 or F923_RS07290 or F923_RS05625 or WP_005106953.1 | -
FACOAL181i: C181 Fatty Acid Activation | ATP + Coenzyme A + octadecenoate (n-C18:1) => AMP + Octadecenoyl-CoA (n-C18:1CoA) + Diphosphate | cytosol | 6.2.1.3 | F923_RS13665 or F923_RS05385 or F923_RS05420 or PYW33_RS01100 [WP_004644897.1] or F923_RS05625 or WP_005106953.1 or F923_RS11045 or F923_RS07290 | -
FACOALAI15: fatty-acid--CoA ligase (ANTEISO15) | ATP + Coenzyme A + Fatty acid (Anteiso-C15:0) <=> fa4coa,Anteiso-C15:0 CoA Anteisopentadecanoyl-CoA + AMP + Diphosphate | cytosol | 6.2.1.3 | PYW33_RS01100 [WP_004644897.1] or F923_RS05420 or F923_RS05385 or F923_RS13665 or WP_005106953.1 or F923_RS05625 or F923_RS11045 or F923_RS07290 | -
FACOALAI17: fatty-acid--CoA ligase (ANTEISO17) | ATP + Coenzyme A + Fatty acid (Anteiso-C17:0) <=> fa12coa,Anteiso-C17:0 CoA Anteisoheptadecanoyl-CoA + AMP + Diphosphate | cytosol | 6.2.1.3 | F923_RS07290 or F923_RS11045 or WP_005106953.1 or F923_RS05625 or F923_RS05420 or F923_RS05385 or PYW33_RS01100 [WP_004644897.1] or F923_RS13665 | -
FACOALI14: fatty-acid--CoA ligase (ISO14) | ATP + Coenzyme A + Fatty acid (Iso-C14:0) <=> AMP + fa1coa,Iso-C14:0 CoA Isotetradecanoyl-CoA + Diphosphate | cytosol | 6.2.1.3 | F923_RS13665 or F923_RS05385 or F923_RS05420 or PYW33_RS01100 [WP_004644897.1] or F923_RS07290 or F923_RS11045 or F923_RS05625 or WP_005106953.1 | -
FACOALI15: fatty-acid--CoA ligase (ISO15) | ATP + Coenzyme A + Fatty acid (Iso-C15:0) <=> AMP + fa3coa,Iso-C15:0 CoA Isopentadecanoyl-CoA + Diphosphate | cytosol | 6.2.1.3 | WP_005106953.1 or F923_RS05625 or F923_RS11045 or F923_RS07290 or PYW33_RS01100 [WP_004644897.1] or F923_RS05420 or F923_RS05385 or F923_RS13665 | -
FACOALI16: fatty-acid--CoA ligase (ISO16) | ATP + Coenzyme A + Fatty acid (iso-C16:0) <=> AMP + fa6coa,Iso-C16:0 CoA Isohexadecanoyl-CoA + Diphosphate | cytosol | 6.2.1.3 | PYW33_RS01100 [WP_004644897.1] or F923_RS05420 or F923_RS05385 or F923_RS13665 or WP_005106953.1 or F923_RS05625 or F923_RS07290 or F923_RS11045 | -
FACOALI17: fatty-acid--CoA ligase (ISO17) | ATP + Coenzyme A + Fatty acid (Iso-C17:0) <=> AMP + fa11coa, Iso-C17:0 CoA Isoheptadecanoyl-CoA + Diphosphate | cytosol | 6.2.1.3 | F923_RS07290 or F923_RS11045 or F923_RS05625 or WP_005106953.1 or F923_RS13665 or F923_RS05420 or F923_RS05385 or PYW33_RS01100 [WP_004644897.1] | -
HACD1: 3-hydroxyacyl-CoA dehydrogenase (acetoacetyl-CoA) | Acetoacetyl-CoA + proton + Nicotinamide adenine dinucleotide - reduced <=> (S)-3-hydroxybutanoyl-CoA(4-) + Nicotinamide adenine dinucleotide | cytosol | 1.1.1.35 | ((F923_RS01275 or F923_RS05335 or F923_RS04245 or F923_RS11580) and F923_RS01275) or (F923_RS01275 or F923_RS05335 or F923_RS11580 or F923_RS04245) | -
ECOAH1: 3-hydroxyacyl-CoA dehydratase (3-hydroxybutanoyl-CoA) | (S)-3-hydroxybutanoyl-CoA(4-) <=> crotonoyl-CoA(4-) + Water | cytosol | 4.2.1.17 | F923_RS02905 or F923_RS05455 or F923_RS11580 or WP_035335099.1 or F923_RS00975 or F923_RS05360 | -
HACD2: 3-hydroxyacyl-CoA dehydrogenase (3-oxohexanoyl-CoA) | 3-Oxohexanoyl-CoA + proton + Nicotinamide adenine dinucleotide - reduced <=> (S)-3-Hydroxyhexanoyl-CoA + Nicotinamide adenine dinucleotide | cytosol | 1.1.1.35 | ((F923_RS01275 or F923_RS11580 or F923_RS04245 or F923_RS05335) and F923_RS01275) or (F923_RS04245 or F923_RS11580 or F923_RS05335 or F923_RS01275) | -
HACD3: 3-hydroxyacyl-CoA dehydrogenase (3-oxooctanoyl-CoA) | 3-Oxooctanoyl-CoA + proton + Nicotinamide adenine dinucleotide - reduced <=> (S)-3-Hydroxyoctanoyl-CoA + Nicotinamide adenine dinucleotide | cytosol | 1.1.1.35 | (F923_RS01275 and (F923_RS01275 or F923_RS11580 or F923_RS04245 or F923_RS05335)) or (F923_RS11580 or F923_RS04245 or F923_RS05335 or F923_RS01275) | -
ECOAH3: 3-hydroxyacyl-CoA dehydratase (3-hydroxyoctanoyl-CoA) | (S)-3-Hydroxyoctanoyl-CoA <=> Water + trans-Oct-2-enoyl-CoA | cytosol | 4.2.1.17 | F923_RS05455 or WP_035335099.1 or F923_RS11580 or F923_RS00975 or F923_RS05360 or F923_RS02905 | -
ACOAD3rev: acyl-CoA dehydrogenase (octanoyl-CoA), reversed | proton + Nicotinamide adenine dinucleotide - reduced + trans-Oct-2-enoyl-CoA => Nicotinamide adenine dinucleotide + Octanoyl-CoA (n-C8:0CoA) | cytosol | 1.3.8.7, 1.3.8.8 | F923_RS04775 or F923_RS14790 or F923_RS07785 or F923_RS03335 or F923_RS05415 | -
HACD4: 3-hydroxyacyl-CoA dehydrogenase (3-oxodecanoyl-CoA) | 3-Oxodecanoyl-CoA + proton + Nicotinamide adenine dinucleotide - reduced <=> (S)-3-Hydroxydecanoyl-CoA + Nicotinamide adenine dinucleotide | cytosol | 1.1.1.35 | (F923_RS01275 and (F923_RS01275 or F923_RS11580 or F923_RS04245 or F923_RS05335)) or (F923_RS05335 or F923_RS04245 or F923_RS11580 or F923_RS01275) | -
ECOAH4: 3-hydroxyacyl-CoA dehydratase (3-hydroxydecanoyl-CoA) | (S)-3-Hydroxydecanoyl-CoA <=> trans-Dec-2-enoyl-CoA + Water | cytosol | 4.2.1.17 | F923_RS02905 or F923_RS00975 or WP_035335099.1 or F923_RS11580 or F923_RS05455 or F923_RS05360 | -
ACOAD4rev: acyl-CoA dehydrogenase (decanoyl-CoA), reversed | trans-Dec-2-enoyl-CoA + proton + Nicotinamide adenine dinucleotide - reduced => Decanoyl-CoA (n-C10:0CoA) + Nicotinamide adenine dinucleotide | cytosol | 1.3.8.7, 1.3.8.8 | F923_RS04775 or F923_RS07785 or F923_RS14790 or F923_RS03335 or F923_RS05415 | -
HACD5: 3-hydroxyacyl-CoA dehydrogenase (3-oxododecanoyl-CoA) | 3-Oxododecanoyl-CoA + proton + Nicotinamide adenine dinucleotide - reduced <=> (S)-3-Hydroxydodecanoyl-CoA + Nicotinamide adenine dinucleotide | cytosol | 1.1.1.35 | ((F923_RS05335 or F923_RS11580 or F923_RS04245 or F923_RS01275) and F923_RS01275) or (F923_RS11580 or F923_RS04245 or F923_RS05335 or F923_RS01275) | -
ECOAH5: 3-hydroxyacyl-CoA dehydratase (3-hydroxydodecanoyl-CoA) | (S)-3-Hydroxydodecanoyl-CoA <=> trans-Dodec-2-enoyl-CoA + Water | cytosol | 4.2.1.17 | F923_RS02905 or F923_RS00975 or WP_035335099.1 or F923_RS11580 or F923_RS05455 or F923_RS05360 | -
ACOAD5rev: acyl-CoA dehydrogenase (dodecanoyl-CoA), reversed | trans-Dodec-2-enoyl-CoA + proton + Nicotinamide adenine dinucleotide - reduced => Dodecanoyl-CoA (n-C12:0CoA) + Nicotinamide adenine dinucleotide | cytosol | 1.3.8.7, 1.3.8.8 | F923_RS14790 or F923_RS07785 or F923_RS04775 or F923_RS05415 or F923_RS03335 | -
HACD6: 3-hydroxyacyl-CoA dehydrogenase (3-oxotetradecanoyl-CoA) | 3-Oxotetradecanoyl-CoA + proton + Nicotinamide adenine dinucleotide - reduced <=> (S)-3-Hydroxytetradecanoyl-CoA + Nicotinamide adenine dinucleotide | cytosol | 1.1.1.35 | (F923_RS01275 and (F923_RS11580 or F923_RS04245 or F923_RS05335 or F923_RS01275)) or (F923_RS04245 or F923_RS11580 or F923_RS05335 or F923_RS01275) | -
ECOAH6: 3-hydroxyacyl-CoA dehydratase (3-hydroxytetradecanoyl-CoA) | (S)-3-Hydroxytetradecanoyl-CoA <=> Water + trans-Tetradec-2-enoyl-CoA | cytosol | 4.2.1.17 | F923_RS02905 or WP_035335099.1 or F923_RS00975 or F923_RS11580 or F923_RS05455 or F923_RS05360 | -
ACOAD6rev: acyl-CoA dehydrogenase (tetradecanoyl-CoA), reversed | proton + Nicotinamide adenine dinucleotide - reduced + trans-Tetradec-2-enoyl-CoA => Nicotinamide adenine dinucleotide + Tetradecanoyl-CoA (n-C14:0CoA) | cytosol | 1.3.8.7, 1.3.8.8 | F923_RS04775 or F923_RS14790 or F923_RS07785 or F923_RS03335 or F923_RS05415 | -
HACD7: 3-hydroxyacyl-CoA dehydrogenase (3-oxohexadecanoyl-CoA) | 3-oxopalmitoyl-CoA(4-) + proton + Nicotinamide adenine dinucleotide - reduced <=> (S)-3-Hydroxyhexadecanoyl-CoA + Nicotinamide adenine dinucleotide | cytosol | 1.1.1.35 | (F923_RS01275 and (F923_RS04245 or F923_RS11580 or F923_RS05335 or F923_RS01275)) or (F923_RS01275 or F923_RS05335 or F923_RS04245 or F923_RS11580) | -
ECOAH7: 3-hydroxyacyl-CoA dehydratase (3-hydroxyhexadecanoyl-CoA) | (S)-3-Hydroxyhexadecanoyl-CoA <=> Water + trans-Hexadec-2-enoyl-CoA | cytosol | 4.2.1.17 | F923_RS11580 or WP_035335099.1 or F923_RS00975 or F923_RS05455 or F923_RS05360 or F923_RS02905 | -
ACOAD7i: acyl-CoA dehydrogenase (hexadecanoyl-CoA), irreversible | proton + trans-Hexadec-2-enoyl-CoA + Nicotinamide adenine dinucleotide - reduced => Nicotinamide adenine dinucleotide + Palmitoyl-CoA (n-C16:0CoA) | cytosol | 1.3.8.7, 1.3.8.8 | F923_RS03335 or F923_RS05415 or F923_RS04775 or F923_RS07785 or F923_RS14790 | -
HADPCOADH3: 3-hydroxyadipyl-CoA dehydrogenase (NADH) | (3S)-3-Hydroxyadipyl-CoA + Nicotinamide adenine dinucleotide => proton + Nicotinamide adenine dinucleotide - reduced + 3-Oxoadipyl-CoA | cytosol | 1.1.1.35 | ((F923_RS01275 or F923_RS05335 or F923_RS11580 or F923_RS04245) and F923_RS01275) or (F923_RS01275 or F923_RS11580 or F923_RS04245 or F923_RS05335) | -
RE0578C: Palmitoyl Coenzyme A Hydrolase | docosanoylcoa + Water <=> Coenzyme A + Behenic acid + proton | cytosol | - | F923_RS09820 or F923_RS00210 or WP_005105875.1 or WP_005107766.1 | -
RE0579C: Palmitoyl Coenzyme A Hydrolase | Water + tetracosanoyl-CoA (n-C24:0CoA) <=> Coenzyme A + proton + lignocerate | cytosol | 3.1.2.2 | F923_RS09820 or F923_RS00210 or WP_005107766.1 or WP_005105875.1 | -
RE3237C: RE3237 | Water + nervonyl coenzyme A <=> Coenzyme A + proton + nervonate | cytosol | - | WP_005105875.1 or WP_005107766.1 or F923_RS00210 or F923_RS09820 | -
RE3238C: RE3238 | 11-cis-eicosenoyl-CoA + Water <=> Eicosenoic acid + Coenzyme A + proton | cytosol | - | WP_005107766.1 or WP_005105875.1 or F923_RS00210 or F923_RS09820 | -
RE3239C: RE3239 | cis-13-docosenoyl-CoA + Water <=> Coenzyme A + docosenoic acid (C22:1) + proton | cytosol | - | F923_RS00210 or WP_005105875.1 or WP_005107766.1 or F923_RS09820 | -